Biosynthesis of secondary metabolites - Lactiplantibacillus paraplantarum (part 2 of 2)
KEGG pathway lpx01110
Organism: Lactiplantibacillus paraplantarum (Prokaryotes > Bacteria > Bacilli > Lactiplantibacillus)
The steps and any description are KEGG's general ones. This genome's genes are matched to them by orthology.

Further reactions:
Dimethylallyl diphosphate <=> tRNA containing 6-isopentenyladenosine. Dimethylallyl diphosphate + tRNA adenine <=> Diphosphate + tRNA containing 6-isopentenyladenosine (R01122, EC 2.5.1.75). Catalysed by tRNA dimethylallyltransferase: ASU28_06525.
Menaquinone <=> Menaquinol. Menaquinone + H+ + NADH <=> Menaquinol + NAD+ (R02964, EC 1.6.5.2). Catalysed by NAD(P)H dehydrogenase (quinone): ASU28_13005.
Phylloquinol <=> Phylloquinone. Phylloquinone + NADH + H+ <=> Phylloquinol + NAD+ (R03816, EC 1.6.5.2). Catalysed by NAD(P)H dehydrogenase (quinone): ASU28_13005.
(S)-2-Acetolactate <=> (R)-Acetoin. (S)-2-Acetolactate <=> (R)-Acetoin + CO2 (R02948, EC 4.1.1.5). Catalysed by acetolactate decarboxylase: ASU28_08785.
2-Oxoglutarate <=> Succinyl-CoA. 2-Oxoglutarate + CoA + NAD+ <=> Succinyl-CoA + CO2 + NADH + H+ (R08549, EC 1.2.1.105). Catalysed by dihydrolipoyl dehydrogenase: ASU28_09255.
L-Glutamate <=> L-Glutamyl 5-phosphate. ATP + L-Glutamate <=> ADP + L-Glutamyl 5-phosphate (R00239, EC 2.7.2.11). Catalysed by glutamate 5-kinase: ASU28_00070.
L-Glutamate <=> N-Acetyl-L-glutamate. Acetyl-CoA + L-Glutamate <=> CoA + N-Acetyl-L-glutamate (R00259, EC 2.3.1.1). Catalysed by glutamate N-acetyltransferase / amino-acid N-acetyltransferase: ASU28_02430.
N-Acetyl-L-glutamate <=> N-Acetyl-L-glutamate 5-phosphate. ATP + N-Acetyl-L-glutamate <=> ADP + N-Acetyl-L-glutamate 5-phosphate (R02649, EC 2.7.2.8). Catalysed by acetylglutamate kinase: ASU28_02435.
3-Phospho-D-glycerate <=> 3-Phospho-D-glyceroyl phosphate. ATP + 3-Phospho-D-glycerate <=> ADP + 3-Phospho-D-glyceroyl phosphate (R01512, EC 2.7.2.3). Catalysed by phosphoglycerate kinase: ASU28_04600.
3-Phospho-D-glycerate <=> 3-Phosphonooxypyruvate. 3-Phospho-D-glycerate + NAD+ <=> 3-Phosphonooxypyruvate + NADH + H+ (R01513, EC 1.1.1.95). Catalysed by D-3-phosphoglycerate dehydrogenase / 2-oxoglutarate reductase: ASU28_01765.
L-Serine <=> Pyruvate. L-Serine <=> Pyruvate + Ammonia (R00220, EC 4.3.1.17). Catalysed by L-serine dehydratase: ASU28_02310, ASU28_02315.
O-Phospho-L-serine <=> 3-Phosphonooxypyruvate. O-Phospho-L-serine + 2-Oxoglutarate <=> 3-Phosphonooxypyruvate + L-Glutamate (R04173, EC 2.6.1.52). Catalysed by phosphoserine aminotransferase: ASU28_01760.
L-Cystathionine <=> L-Homocysteine. L-Cystathionine + H2O <=> L-Homocysteine + Ammonia + Pyruvate (R01286, EC 4.4.1.13). Catalysed by cysteine-S-conjugate beta-lyase: ASU28_01595; cysteine-S-conjugate beta-lyase: ASU28_02585, ASU28_11585.
L-Homocysteine <=> L-Methionine. 5-Methyltetrahydrofolate + L-Homocysteine <=> Tetrahydrofolate + L-Methionine (R00946, EC 2.1.1.13). Catalysed by methionine synthase / methylenetetrahydrofolate reductase (NADH): ASU28_05600.
2-Oxo-5-methylthiopentanoic acid <=> Homomethionine. 2-Oxo-5-methylthiopentanoic acid + L-Amino acid <=> Homomethionine + 2-Oxo acid (R08622, EC 2.6.1.-). Catalysed by branched-chain amino acid aminotransferase: ASU28_10315.
L-Homocysteine <=> L-Methionine. 5-Methyltetrahydropteroyltri-L-glutamate + L-Homocysteine <=> Tetrahydropteroyltri-L-glutamate + L-Methionine (R04405, EC 2.1.1.14). Catalysed by 5-methyltetrahydropteroyltriglutamate--homocysteine methyltransferase: ASU28_05605.
L-Homocysteine <=> L-Methionine. S-Methyl-L-methionine + L-Homocysteine <=> 2 L-Methionine (R11063, EC 2.1.1.10). Catalysed by homocysteine S-methyltransferase: ASU28_05170.
D-Glycerate <=> 2-Phospho-D-glycerate. D-Glycerate + ATP <=> 2-Phospho-D-glycerate + ADP (R08572, EC 2.7.1.165). Catalysed by glycerate 2-kinase: ASU28_13115.
2-Phospho-D-glycerate <=> Phosphoenolpyruvate. 2-Phospho-D-glycerate <=> Phosphoenolpyruvate + H2O (R00658, EC 4.2.1.11). Catalysed by enolase 1/2/3: eno (ASU28_04610).
2-Phospho-D-glycerate <=> 3-Phospho-D-glycerate (R01518, EC 5.4.2.11). Catalysed by 2,3-bisphosphoglycerate-dependent phosphoglycerate mutase: ASU28_04050, gpmA (ASU28_12715).
Ammonia <=> L-Glutamine. L-Glutamine + H2O <=> L-Glutamate + Ammonia (R00256, EC 3.5.1.2, 6.3.5.5). Catalysed by carbamoyl-phosphate synthase large subunit: ASU28_02415, ASU28_07410, ASU28_11370; carbamoyl-phosphate synthase small subunit: ASU28_02420, ASU28_07405, ASU28_11375; phosphoribosylformylglycinamidine synthase subunit PurQ / glutaminase: ASU28_11465.
L-Proline <=> (S)-1-Pyrroline-5-carboxylate. L-Proline + NAD+ <=> (S)-1-Pyrroline-5-carboxylate + NADH + H+ (R01248, EC 1.5.1.2). Catalysed by pyrroline-5-carboxylate reductase: ASU28_03905.
L-Proline <=> (S)-1-Pyrroline-5-carboxylate. L-Proline + NADP+ <=> (S)-1-Pyrroline-5-carboxylate + NADPH + H+ (R01251, EC 1.5.1.2). Catalysed by pyrroline-5-carboxylate reductase: ASU28_03905.
ATP + Glycerol <=> ADP + sn-Glycerol 3-phosphate (R00847, EC 2.7.1.30). Catalysed by glycerol kinase: glpK (ASU28_01920), glpK (ASU28_04780).
Phosphatidate <=> CDP-diacylglycerol. CTP + Phosphatidate <=> Diphosphate + CDP-diacylglycerol (R01799, EC 2.7.7.41). Catalysed by phosphatidate cytidylyltransferase: ASU28_08875.
Phosphatidate <=> 1-Acyl-sn-glycerol 3-phosphate. Phosphatidate + CoA <=> 1-Acyl-sn-glycerol 3-phosphate + Acyl-CoA (R02241, EC 2.3.1.51). Catalysed by 1-acyl-sn-glycerol-3-phosphate acyltransferase: ASU28_08925.
1,2-Diacyl-sn-glycerol <=> Phosphatidate. ATP + 1,2-Diacyl-sn-glycerol <=> ADP + Phosphatidate (R02240, EC 2.7.1.107). Catalysed by diacylglycerol kinase (ATP): ASU28_00565.
ADP <=> ATP. ATP + NDP <=> ADP + Nucleoside triphosphate (R00331, EC 2.7.4.6). Catalysed by nucleoside-diphosphate kinase: ASU28_01615.
L-Glutamate 5-semialdehyde <=> L-Glutamyl 5-phosphate. L-Glutamate 5-semialdehyde + Orthophosphate + NADP+ <=> L-Glutamyl 5-phosphate + NADPH + H+ (R03313, EC 1.2.1.41). Catalysed by glutamate-5-semialdehyde dehydrogenase: proA (ASU28_00075).
N-Acetyl-L-glutamate 5-semialdehyde <=> N-Acetyl-L-glutamate 5-phosphate. N-Acetyl-L-glutamate 5-semialdehyde + Orthophosphate + NADP+ <=> N-Acetyl-L-glutamate 5-phosphate + NADPH + H+ (R03443, EC 1.2.1.38). Catalysed by N-acetyl-gamma-glutamyl-phosphate reductase: ASU28_02425.
sn-Glycerol 3-phosphate <=> Glycerone phosphate. sn-Glycerol 3-phosphate + NAD+ <=> Glycerone phosphate + NADH + H+ (R00842, EC 1.1.1.94). Catalysed by glycerol-3-phosphate dehydrogenase (NAD(P)+): ASU28_04450.
sn-Glycerol 3-phosphate <=> Glycerone phosphate. sn-Glycerol 3-phosphate + NADP+ <=> Glycerone phosphate + NADPH + H+ (R00844, EC 1.1.1.94). Catalysed by glycerol-3-phosphate dehydrogenase (NAD(P)+): ASU28_04450.
sn-Glycerol 3-phosphate <=> Glycerone phosphate. sn-Glycerol 3-phosphate + Oxygen <=> Glycerone phosphate + Hydrogen peroxide (R00846, EC 1.1.3.21). Catalysed by alpha-glycerophosphate oxidase: ASU28_01925.
sn-Glycerol 3-phosphate <=> 1-Acyl-sn-glycerol 3-phosphate. Acyl phosphate + sn-Glycerol 3-phosphate <=> 1-Acyl-sn-glycerol 3-phosphate + Orthophosphate (R12241, EC 2.3.1.275). Catalysed by acyl phosphate:glycerol-3-phosphate acyltransferase: ASU28_07635.
D-Ribulose 5-phosphate <=> D-Xylulose 5-phosphate (R01529, EC 5.1.3.1). Catalysed by ribulose-phosphate 3-epimerase: ASU28_06715.
2-Polyprenyl-6-methoxy-1,4-benzoquinone <=> 2-Polyprenyl-3-methyl-6-methoxy-1,4-benzoquinone. 2-Polyprenyl-6-methoxy-1,4-benzoquinone + S-Adenosyl-L-methionine <=> 2-Polyprenyl-3-methyl-6-methoxy-1,4-benzoquinone + S-Adenosyl-L-homocysteine (R08774). Catalysed by demethylmenaquinone methyltransferase / 2-methoxy-6-polyprenyl-1,4-benzoquinol methylase: ASU28_13685.
D-Fructose 6-phosphate <=> D-Fructose 1,6-bisphosphate. ATP + D-Fructose 6-phosphate <=> ADP + D-Fructose 1,6-bisphosphate (R00756, EC 2.7.1.11). Catalysed by 6-phosphofructokinase 1: ASU28_08340.
D-Fructose 1,6-bisphosphate <=> Glycerone phosphate + D-Glyceraldehyde 3-phosphate (R01068, EC 4.1.2.13). Catalysed by fructose-bisphosphate aldolase, class II: ASU28_03790.
D-Glyceraldehyde 3-phosphate <=> Glycerone phosphate (R01015, EC 5.3.1.1). Catalysed by triosephosphate isomerase (TIM): tpiA (ASU28_04605).
D-Glyceraldehyde 3-phosphate <=> 3-Phospho-D-glyceroyl phosphate. D-Glyceraldehyde 3-phosphate + Orthophosphate + NAD+ <=> 3-Phospho-D-glyceroyl phosphate + NADH + H+ (R01061, EC 1.2.1.12). Catalysed by glyceraldehyde 3-phosphate dehydrogenase (phosphorylating): ASU28_02990, ASU28_04595.
D-Glyceraldehyde 3-phosphate + D-Fructose 6-phosphate <=> D-Erythrose 4-phosphate + D-Xylulose 5-phosphate. D-Fructose 6-phosphate + D-Glyceraldehyde 3-phosphate <=> D-Erythrose 4-phosphate + D-Xylulose 5-phosphate (R01067, EC 2.2.1.1). Catalysed by transketolase: ASU28_00825, ASU28_14140, ASU28_14180.
D-Glyceraldehyde 3-phosphate + Sedoheptulose 7-phosphate <=> D-Xylulose 5-phosphate + D-Ribose 5-phosphate. Sedoheptulose 7-phosphate + D-Glyceraldehyde 3-phosphate <=> D-Ribose 5-phosphate + D-Xylulose 5-phosphate (R01641, EC 2.2.1.1). Catalysed by transketolase: ASU28_00825, ASU28_14140, ASU28_14180.
D-Ribose 5-phosphate <=> 5-Phospho-alpha-D-ribose 1-diphosphate. ATP + D-Ribose 5-phosphate <=> AMP + 5-Phospho-alpha-D-ribose 1-diphosphate (R01049, EC 2.7.6.1). Catalysed by ribose-phosphate pyrophosphokinase: ASU28_02225, ASU28_09310.
D-Ribose 5-phosphate <=> D-Ribulose 5-phosphate (R01056, EC 5.3.1.6). Catalysed by ribose 5-phosphate isomerase A: ASU28_01850, ASU28_04065.
D-Glyceraldehyde 3-phosphate + Sedoheptulose 7-phosphate <=> D-Erythrose 4-phosphate + D-Fructose 6-phosphate. Sedoheptulose 7-phosphate + D-Glyceraldehyde 3-phosphate <=> D-Erythrose 4-phosphate + D-Fructose 6-phosphate (R08575, EC 2.2.1.2). Catalysed by transaldolase: ASU28_14145, ASU28_14185.
L-2-Aminoadipate <=> 2-Oxoadipate. L-2-Aminoadipate + 2-Oxoglutarate <=> 2-Oxoadipate + L-Glutamate (R01939, EC 2.6.1.39). Catalysed by 2-aminoadipate transaminase: ASU28_12890.
2-Oxoadipate <=> Glutaryl-CoA. 2-Oxoadipate + CoA + NAD+ <=> Glutaryl-CoA + CO2 + NADH + H+ (R01933, EC 1.2.1.-). Catalysed by dihydrolipoyl dehydrogenase: ASU28_09255.
Indole <=> L-Tryptophan. L-Serine + Indole <=> L-Tryptophan + H2O (R00674, EC 4.2.1.20). Catalysed by tryptophan synthase alpha chain: ASU28_06890; tryptophan synthase beta chain: ASU28_06885.
2,3,4,5-Tetrahydrodipicolinate <=> N-Acetyl-L-2-amino-6-oxopimelate. 2,3,4,5-Tetrahydrodipicolinate + Acetyl-CoA + H2O <=> N-Acetyl-L-2-amino-6-oxopimelate + CoA (R04364, EC 2.3.1.89). Catalysed by tetrahydrodipicolinate N-acetyltransferase: ASU28_09830.
L-Arginine <=> Urea + L-Ornithine. L-Arginine + H2O <=> L-Ornithine + Urea (R00551, EC 3.5.3.1). Catalysed by arginase: ASU28_00290.
Prephenate <=> 3-(4-Hydroxyphenyl)pyruvate. Prephenate + NAD+ <=> 3-(4-Hydroxyphenyl)pyruvate + CO2 + NADH + H+ (R01728, EC 1.3.1.12). Catalysed by prephenate dehydrogenase: ASU28_08805.
(S)-Malate <=> Fumarate. (S)-Malate <=> Fumarate + H2O (R01082, EC 4.2.1.2). Catalysed by fumarate hydratase, class II: ASU28_00710.
D-Glucose 1-phosphate <=> alpha-D-Glucose 6-phosphate (R00959, EC 5.4.2.2). Catalysed by phosphoglucomutase: ASU28_04485.
alpha-D-Glucose 6-phosphate <=> beta-D-Glucose 6-phosphate (R02739, EC 5.3.1.9). Catalysed by glucose-6-phosphate isomerase: pgi (ASU28_10685).
beta-D-Glucose 6-phosphate <=> D-Glucono-1,5-lactone 6-phosphate. beta-D-Glucose 6-phosphate + NADP+ <=> D-Glucono-1,5-lactone 6-phosphate + NADPH + H+ (R02736, EC 1.1.1.363, 1.1.1.49). Catalysed by glucose-6-phosphate 1-dehydrogenase: ASU28_11300.
D-Glucono-1,5-lactone 6-phosphate <=> 6-Phospho-D-gluconate. D-Glucono-1,5-lactone 6-phosphate + H2O <=> 6-Phospho-D-gluconate (R02035, EC 3.1.1.31). Catalysed by 6-phosphogluconolactonase: ASU28_09520.
6-Phospho-D-gluconate <=> D-Ribulose 5-phosphate. 6-Phospho-D-gluconate + NADP+ <=> D-Ribulose 5-phosphate + CO2 + NADPH + H+ (R01528, EC 1.1.1.44). Catalysed by 6-phosphogluconate dehydrogenase: ASU28_04940, ASU28_06375.
6-Phospho-D-gluconate <=> D-Ribulose 5-phosphate. 6-Phospho-D-gluconate + NAD+ <=> D-Ribulose 5-phosphate + CO2 + NADH + H+ (R10221, EC 1.1.1.343). Catalysed by 6-phosphogluconate dehydrogenase: ASU28_04940, ASU28_06375.
beta-D-Glucose 6-phosphate <=> D-Glucono-1,5-lactone 6-phosphate. beta-D-Glucose 6-phosphate + NAD+ <=> D-Glucono-1,5-lactone 6-phosphate + NADH + H+ (R10907, EC 1.1.1.363). Catalysed by glucose-6-phosphate 1-dehydrogenase: ASU28_11300.
alpha-D-Glucose 6-phosphate <=> beta-D-Fructose 6-phosphate (R02740, EC 5.3.1.9). Catalysed by glucose-6-phosphate isomerase: pgi.
alpha-D-Glucose 6-phosphate <=> D-Fructose 6-phosphate (R13199, EC 5.3.1.9). Catalysed by glucose-6-phosphate isomerase: pgi.
D-Glucose 1-phosphate <=> D-Glucose 6-phosphate (R08639, EC 5.4.2.2). Catalysed by phosphoglucomutase: ASU28_04485.
D-Glucose 6-phosphate <=> D-Glucose. ATP + D-Glucose <=> ADP + D-Glucose 6-phosphate (R00299, EC 2.7.1.2). Catalysed by glucokinase: ASU28_06505.
D-Gluconic acid <=> 6-Phospho-D-gluconate. ATP + D-Gluconic acid <=> ADP + 6-Phospho-D-gluconate (R01737, EC 2.7.1.12). Catalysed by gluconokinase: ASU28_04935.
D-Glucose 6-phosphate <=> D-Fructose 6-phosphate (R00771, EC 5.3.1.9). Catalysed by glucose-6-phosphate isomerase: pgi.
1D-myo-Inositol 3-phosphate <=> myo-Inositol. 1D-myo-Inositol 3-phosphate + H2O <=> myo-Inositol + Orthophosphate (R01187, EC 3.1.3.25). Catalysed by myo-inositol-1(or 4)-monophosphatase: ASU28_09240.
Starch <=> D-Glucose 1-phosphate. Starch + Orthophosphate <=> Amylose + D-Glucose 1-phosphate (R02111, EC 2.4.1.1). Catalysed by glycogen phosphorylase: ASU28_00105.
Starch <=> Maltose + Dextrin. Starch <=> Dextrin + Maltose (R02112, EC 3.2.1.1, 3.2.1.133). Catalysed by alpha-amylase: ASU28_03555; cyclomaltodextrinase / maltogenic alpha-amylase / neopullulanase: ASU28_11610.
Maltodextrin <=> Maltose. Maltodextrin + H2O <=> Maltose (R11262, EC 3.2.1.1, 3.2.1.133). Catalysed by alpha-amylase: ASU28_03555; cyclomaltodextrinase / maltogenic alpha-amylase / neopullulanase: ASU28_11610.
L-Homoserine <=> O-Succinyl-L-homoserine. Succinyl-CoA + L-Homoserine <=> CoA + O-Succinyl-L-homoserine (R01777, EC 2.3.1.46). Catalysed by homoserine O-succinyltransferase/O-acetyltransferase: ASU28_10820.
O-Succinyl-L-homoserine <=> Succinate + L-Cystathionine. O-Succinyl-L-homoserine + L-Cysteine <=> L-Cystathionine + Succinate (R03260, EC 2.5.1.48). Catalysed by cystathionine gamma-synthase: ASU28_11150.
Penicillin <=> 6-Aminopenicillanate. Penicillin + H2O <=> Carboxylate + 6-Aminopenicillanate (R02170, EC 3.5.1.11). Catalysed by penicillin V amidase: ASU28_10940, ASU28_13400.
Fe-coproporphyrin III <=> Coproporphyrin III. Fe-coproporphyrin III + 2 H+ <=> Coproporphyrin III + Fe2+ (R11329, EC 4.99.1.9). Catalysed by protoporphyrin/coproporphyrin ferrochelatase: ASU28_05160.
Aminofructose 6-phosphate <=> Iminoerythrose 4-phosphate. Aminofructose 6-phosphate + D-Ribose 5-phosphate <=> Iminoerythrose 4-phosphate + Sedoheptulose 7-phosphate (R06590, EC 2.2.1.1). Catalysed by transketolase: ASU28_00825, ASU28_14140, ASU28_14180.
AMP <=> ADP. ATP + AMP <=> 2 ADP (R00127, EC 2.7.4.3). Catalysed by adenylate kinase: ASU28_00930.
IMP <=> 1-(5'-Phosphoribosyl)-5-formamido-4-imidazolecarboxamide. IMP + H2O <=> 1-(5'-Phosphoribosyl)-5-formamido-4-imidazolecarboxamide (R01127, EC 3.5.4.10). Catalysed by phosphoribosylaminoimidazolecarboxamide formyltransferase / IMP cyclohydrolase: purH (ASU28_11440).
IMP <=> Xanthosine 5'-phosphate. IMP + NAD+ + H2O <=> Xanthosine 5'-phosphate + NADH + H+ (R01130, EC 1.1.1.205). Catalysed by IMP dehydrogenase: ASU28_12825.
Xanthosine 5'-phosphate <=> Xanthine. Xanthosine 5'-phosphate + Diphosphate <=> Xanthine + 5-Phospho-alpha-D-ribose 1-diphosphate (R02142, EC 2.4.2.22, 2.4.2.8). Catalysed by hypoxanthine phosphoribosyltransferase: ASU28_02505; xanthine phosphoribosyltransferase: ASU28_00610.
L-Asparagine <=> L-Aspartate. ATP + L-Aspartate + Ammonia <=> AMP + Diphosphate + L-Asparagine (R00483, EC 6.3.1.1). Catalysed by aspartate--ammonia ligase: ASU28_01340.
L-Asparagine <=> L-Aspartate. L-Asparagine + H2O <=> L-Aspartate + Ammonia (R00485, EC 3.5.1.1). Catalysed by L-asparaginase: ASU28_11520.
Sulfate <=> Adenylyl sulfate. ATP + Sulfate <=> Diphosphate + Adenylyl sulfate (R00529, EC 2.7.7.4). Catalysed by sulfate adenylyltransferase: sat (ASU28_05615).
L-Asparagine <=> L-Aspartate. ATP + L-Aspartate + L-Glutamine + H2O <=> AMP + Diphosphate + L-Asparagine + L-Glutamate (R00578, EC 6.3.5.4). Catalysed by asparagine synthase (glutamine-hydrolysing): ASU28_01245.
(S)-Lactate <=> Pyruvate. (S)-Lactate + NAD+ <=> Pyruvate + NADH + H+ (R00703, EC 1.1.1.27). Catalysed by L-lactate dehydrogenase: ASU28_00750, ASU28_01835, ASU28_02465, ASU28_04915, ASU28_10160.
Ethanol <=> Acetaldehyde. Ethanol + NAD+ <=> Acetaldehyde + NADH + H+ (R00754, EC 1.1.1.1). Catalysed by alcohol dehydrogenase: ASU28_03175; acetaldehyde dehydrogenase / alcohol dehydrogenase: ASU28_03785, ASU28_14420.
5-Phosphoribosylamine <=> 5-Phospho-alpha-D-ribose 1-diphosphate. 5-Phosphoribosylamine + Diphosphate + L-Glutamate <=> L-Glutamine + 5-Phospho-alpha-D-ribose 1-diphosphate + H2O (R01072, EC 2.4.2.14). Catalysed by amidophosphoribosyltransferase: ASU28_11455.
L-Leucine <=> 4-Methyl-2-oxopentanoate. L-Leucine + 2-Oxoglutarate <=> 4-Methyl-2-oxopentanoate + L-Glutamate (R01090, EC 2.6.1.42). Catalysed by branched-chain amino acid aminotransferase: ASU28_10315.
alpha-D-Glucose <=> beta-D-Glucose (R01602, EC 5.1.3.3). Catalysed by aldose 1-epimerase: ASU28_04755, ASU28_07200, ASU28_13960, ASU28_13975.
beta-D-Glucose <=> beta-D-Glucose 6-phosphate. ATP + beta-D-Glucose <=> ADP + beta-D-Glucose 6-phosphate (R01600, EC 2.7.1.2). Catalysed by glucokinase: ASU28_06505.
Apo-[acyl-carrier protein] <=> Acyl-carrier protein. CoA + Apo-[acyl-carrier protein] <=> Adenosine 3',5'-bisphosphate + Acyl-carrier protein (R01625, EC 2.7.8.7). Catalysed by holo-[acyl-carrier protein] synthase: ASU28_02380.
alpha-D-Glucose <=> alpha-D-Glucose 6-phosphate. ATP + alpha-D-Glucose <=> ADP + alpha-D-Glucose 6-phosphate (R01786, EC 2.7.1.2). Catalysed by glucokinase: ASU28_06505.
N-Acetylornithine <=> N-Acetyl-L-glutamate 5-semialdehyde. N-Acetylornithine + 2-Oxoglutarate <=> N-Acetyl-L-glutamate 5-semialdehyde + L-Glutamate (R02283, EC 2.6.1.11). Catalysed by acetylornithine/N-succinyldiaminopimelate aminotransferase: argD (ASU28_02440).
N6-Acetyl-LL-2,6-diaminoheptanedioate <=> LL-2,6-Diaminoheptanedioate. N6-Acetyl-LL-2,6-diaminoheptanedioate + H2O <=> Acetate + LL-2,6-Diaminoheptanedioate (R02733, EC 3.5.1.47). Catalysed by N-acetyldiaminopimelate deacetylase: ASU28_09825.
5-Phosphoribosylamine <=> 5'-Phosphoribosylglycinamide. ATP + 5-Phosphoribosylamine + Glycine <=> ADP + Orthophosphate + 5'-Phosphoribosylglycinamide (R04144, EC 6.3.4.13). Catalysed by phosphoribosylamine---glycine ligase: ASU28_11435.
5'-Phosphoribosylglycinamide <=> 5'-Phosphoribosyl-N-formylglycinamide. 10-Formyltetrahydrofolate + 5'-Phosphoribosylglycinamide <=> Tetrahydrofolate + 5'-Phosphoribosyl-N-formylglycinamide (R04325, EC 2.1.2.2). Catalysed by phosphoribosylglycinamide formyltransferase 1: ASU28_11445.
5'-Phosphoribosyl-N-formylglycinamide <=> 2-(Formamido)-N1-(5'-phosphoribosyl)acetamidine. ATP + 5'-Phosphoribosyl-N-formylglycinamide + L-Glutamine + H2O <=> ADP + Orthophosphate + 2-(Formamido)-N1-(5'-phosphoribosyl)acetamidine + L-Glutamate (R04463, EC 6.3.5.3). Catalysed by phosphoribosylformylglycinamidine synthase subunit PurS: ASU28_11470; phosphoribosylformylglycinamidine synthase subunit PurQ / glutaminase: ASU28_11465; phosphoribosylformylglycinamidine synthase subunit PurL: ASU28_11460.
2-(Formamido)-N1-(5'-phosphoribosyl)acetamidine <=> Aminoimidazole ribotide. ATP + 2-(Formamido)-N1-(5'-phosphoribosyl)acetamidine <=> ADP + Orthophosphate + Aminoimidazole ribotide (R04208, EC 6.3.3.1). Catalysed by phosphoribosylformylglycinamidine cyclo-ligase: ASU28_11450.
Aminoimidazole ribotide <=> 5-Carboxyamino-1-(5-phospho-D-ribosyl)imidazole. ATP + Aminoimidazole ribotide + HCO3- <=> ADP + Orthophosphate + 5-Carboxyamino-1-(5-phospho-D-ribosyl)imidazole (R07404, EC 6.3.4.18). Catalysed by 5-(carboxyamino)imidazole ribonucleotide synthase: ASU28_00600, ASU28_11480.
5-Carboxyamino-1-(5-phospho-D-ribosyl)imidazole <=> 1-(5-Phospho-D-ribosyl)-5-amino-4-imidazolecarboxylate (R07405, EC 5.4.99.18). Catalysed by 5-(carboxyamino)imidazole ribonucleotide mutase: ASU28_11485.
1-(5-Phospho-D-ribosyl)-5-amino-4-imidazolecarboxylate <=> 1-(5'-Phosphoribosyl)-5-amino-4-(N-succinocarboxamide)-imidazole. ATP + 1-(5-Phospho-D-ribosyl)-5-amino-4-imidazolecarboxylate + L-Aspartate <=> ADP + Orthophosphate + 1-(5'-Phosphoribosyl)-5-amino-4-(N-succinocarboxamide)-imidazole (R04591, EC 6.3.2.6). Catalysed by phosphoribosylaminoimidazole-succinocarboxamide synthase: ASU28_11475.
1-(5'-Phosphoribosyl)-5-amino-4-(N-succinocarboxamide)-imidazole <=> 1-(5'-Phosphoribosyl)-5-amino-4-imidazolecarboxamide. 1-(5'-Phosphoribosyl)-5-amino-4-(N-succinocarboxamide)-imidazole <=> Fumarate + 1-(5'-Phosphoribosyl)-5-amino-4-imidazolecarboxamide (R04559, EC 4.3.2.2). Catalysed by adenylosuccinate lyase: ASU28_13130.
1-(5'-Phosphoribosyl)-5-amino-4-imidazolecarboxamide <=> 1-(5'-Phosphoribosyl)-5-formamido-4-imidazolecarboxamide. 10-Formyltetrahydrofolate + 1-(5'-Phosphoribosyl)-5-amino-4-imidazolecarboxamide <=> Tetrahydrofolate + 1-(5'-Phosphoribosyl)-5-formamido-4-imidazolecarboxamide (R04560, EC 2.1.2.3). Catalysed by phosphoribosylaminoimidazolecarboxamide formyltransferase / IMP cyclohydrolase: purH.
N6-Acetyl-LL-2,6-diaminoheptanedioate <=> N-Acetyl-L-2-amino-6-oxopimelate. N6-Acetyl-LL-2,6-diaminoheptanedioate + 2-Oxoglutarate <=> N-Acetyl-L-2-amino-6-oxopimelate + L-Glutamate (R04467, EC 2.6.1.-). Catalysed by aminotransferase: ASU28_05055, ASU28_07965, ASU28_11310.
2-Octaprenyl-6-methoxy-1,4-benzoquinone <=> 2-Octaprenyl-3-methyl-6-methoxy-1,4-benzoquinone. 2-Octaprenyl-6-methoxy-1,4-benzoquinone + S-Adenosyl-L-methionine <=> 2-Octaprenyl-3-methyl-6-methoxy-1,4-benzoquinone + S-Adenosyl-L-homocysteine (R04990). Catalysed by demethylmenaquinone methyltransferase / 2-methoxy-6-polyprenyl-1,4-benzoquinol methylase: ASU28_13685.
Links Sinigrin and Sinigrin-6-phosphate. Sinigrin + Protein N(pi)-phospho-L-histidine <=> Sinigrin-6-phosphate + Protein histidine (R13791, EC 2.7.1.-). Catalysed by beta-glucoside PTS system EIICBA component: ASU28_01550, ASU28_01555, ASU28_08010, ASU28_12985, ASU28_13025, ASU28_14105.
UDP-glucose <=> D-Glucose 1-phosphate. UTP + D-Glucose 1-phosphate <=> Diphosphate + UDP-glucose (R00289, EC 2.7.7.9). Catalysed by UTP--glucose-1-phosphate uridylyltransferase: ASU28_04455.
D-Fructose <=> D-Fructose 6-phosphate. ATP + D-Fructose <=> ADP + D-Fructose 6-phosphate (R00760, EC 2.7.1.4). Catalysed by fructokinase: ASU28_03575.
Sucrose <=> D-Fructose. Sucrose + H2O <=> D-Fructose + D-Glucose (R00801, EC 3.2.1.20, 3.2.1.26). Catalysed by alpha-glucosidase: ASU28_03530, ASU28_12945, ASU28_14130; beta-fructofuranosidase: ASU28_03585.
Enzyme N6-(dihydrolipoyl)lysine + NAD+ <=> Enzyme N6-(lipoyl)lysine + NADH + H+ (R07618, EC 1.8.1.4). Catalysed by dihydrolipoyl dehydrogenase: ASU28_09255.
Sinigrin-6-phosphate + H2O <=> Allyl isothiocyanate + Sulfate + D-Glucose 6-phosphate (R13792, EC 3.2.1.86). Catalysed by 6-phospho-beta-glucosidase: ASU28_05710, ASU28_11720, ASU28_11725, ASU28_12235, ASU28_14095, ASU28_14100.

Other genes on the map:
ASU28_06745: phosphate acyltransferase [K03621; EC 2.3.1.274]

Modules complete in this genome:
Cysteine biosynthesis, serine => cysteine (M00021)
Tryptophan biosynthesis, chorismate => tryptophan (M00023)
Riboflavin biosynthesis, plants and bacteria, GTP => riboflavin/FMN/FAD (M00125)
C10-C20 isoprenoid biosynthesis, bacteria (M00364)
Histidine biosynthesis, PRPP => histidine (M00026)
Threonine biosynthesis, aspartate => homoserine => threonine (M00018)
